blankName (QuantitativeBiology/ai-hackathon-humangem): Beta oxidation of unsaturated fatty acids (n-7) (peroxisomal)
Organism: Homo sapiens
8 reactions and 9 genes.

1. MAR03356, EC 1.3.3.6
   (13Z)-eicosenoyl-CoA + FAD -> FADH2 + trans,cis-2,13-eicosadienoyl-CoA  (peroxisome)
   Genes: ACOX3 or ACOX1

2. MAR03357, EC 4.2.1.17
   H2O + trans,cis-2,13-eicosadienoyl-CoA -> 3(S)-hydroxy-13-cis-eicosenoyl-CoA  (peroxisome)
   Genes: HADHA and EHHADH and ECI1 and ECI2

3. MAR03358, EC 1.1.1.35, 1.1.1.211
   3(S)-hydroxy-13-cis-eicosenoyl-CoA + NAD+ -> 3-oxo-13-cis-eicosenoyl-CoA + H+ + NADH  (peroxisome)
   Genes: ACAA1 and EHHADH and HSD17B4

4. MAR03359, EC 2.3.1.16
   3-oxo-13-cis-eicosenoyl-CoA + CoA -> acetyl-CoA + cis-vaccenoyl-CoA  (peroxisome)
   Genes: ACAA1 and MYO5B

5. MAR03360, EC 1.3.3.6
   cis-vaccenoyl-CoA + FAD -> FADH2 + trans,cis-octadeca-2,11-dienoyl-CoA  (peroxisome)
   Genes: ACOX3 or ACOX1

6. MAR03361, EC 4.2.1.17
   H2O + trans,cis-octadeca-2,11-dienoyl-CoA -> (S)-3-hydroxy-11-cis-octadecenoyl-CoA  (peroxisome)
   Genes: HADHA and EHHADH and ECI1 and ECI2

7. MAR03362, EC 1.1.1.35, 1.1.1.211
   (S)-3-hydroxy-11-cis-octadecenoyl-CoA + NAD+ -> 3-oxo-11-cis-octadecenoyl-CoA + H+ + NADH  (peroxisome)
   Genes: ACAA1 and EHHADH and HSD17B4

8. MAR03363, EC 2.3.1.16
   3-oxo-11-cis-octadecenoyl-CoA + CoA -> acetyl-CoA + palmitoleoyl-CoA  (peroxisome)
   Genes: ACAA1 and MYO5B